One subsystem of 309885.0 (lanl/friendlyNets), a genome-scale metabolic model of Deinococcus hopiensis: 6 reactions and 5 genes.
The model file names no subsystems; reactions are grouped by the subsystem or pathway that their identifiers have in BiGG, VMH, KEGG or MetaCyc, so a group may be only a fragment of its pathway.

- cis-(homo)3aconitate + H2O ⇌ (-)threo-iso(homo)3citrate in the cytosol. cis-(homo)3aconitate hydrolase (EC 4.2.1.114), encoded by SMB92382.1 or SMB92391.1.
- Methanol + NAD → NADH + Formaldehyde + H+ in the cytosol. methanol:NAD+ oxidoreductase (EC 1.1.1.244), no gene assigned.
- GSH + Formaldehyde ⇌ S-(Hydroxymethyl)glutathione in the cytosol. S-(hydroxymethyl)glutathione synthase (EC 4.4.1.22), no gene assigned.
- D-fructose-6-phosphate + ATP → D-fructose-1,6-bisphosphate + ADP + H+ in the cytosol. ATP:D-fructose-6-phosphate 1-phosphotransferase (EC 2.7.1.11), encoded by SMB94699.1.
- H2O + D-fructose-1,6-bisphosphate → Phosphate + D-fructose-6-phosphate in the cytosol. D-Fructose-1,6-bisphosphate 1-phosphohydrolase (EC 3.1.3.11), encoded by SMB95379.1.
- D-fructose-1,6-bisphosphate ⇌ Glycerone-phosphate + Glyceraldehyde3-phosphate in the cytosol. D-fructose-1,6-bisphosphate D-glyceraldehyde-3-phosphate-lyase (glycerone-phosphate-forming) (EC 4.1.2.13), encoded by SMB95839.1.

Subsystem: Methane metabolism